Ethylbenzene degradation - Bordetella bronchiseptica RB50
KEGG pathway bbr00642
Organism: Bordetella bronchiseptica RB50 (Prokaryotes > Bacteria > Betaproteobacteria > Bordetella)
Projected from a reference pathway through KEGG orthologs, so not all of it need apply to this organism.
Class: Metabolism > Xenobiotics biodegradation and metabolism

Reactions:
  Ethylbenzene => Styrene. Ethylbenzene <=> Styrene + 2 H+ (R05424, EC 1.14.12.12). Catalysed by naphthalene 1,2-dioxygenase ferredoxin component: ndoA (BB1586).
  Ethylbenzene => (S)-1-Phenylethanol. Ethylbenzene + Oxygen + NADH + H+ <=> (S)-1-Phenylethanol + NAD+ + H2O (R05425, EC 1.14.12.12). Catalysed by naphthalene 1,2-dioxygenase ferredoxin component: ndoA.
  Acetophenone => 2-Hydroxyacetophenone. 2 Acetophenone + Oxygen <=> 2 2-Hydroxyacetophenone (R05427, EC 1.14.12.12). Catalysed by naphthalene 1,2-dioxygenase ferredoxin component: ndoA.
  Benzoylacetyl-CoA => Acetyl-CoA + Benzoyl-CoA. Benzoylacetyl-CoA + CoA <=> Benzoyl-CoA + Acetyl-CoA (R05506, EC 2.3.1.16). Catalysed by acetyl-CoA acyltransferase: BB0665, BB1791, BB2774, BB4804.
  (S)-1-Phenylethanol => Acetophenone. (S)-1-Phenylethanol + Oxygen + NADH + H+ <=> Acetophenone + NAD+ + 2 H2O (R05426, EC 1.14.12.12). Catalysed by naphthalene 1,2-dioxygenase ferredoxin component: ndoA.
